Purine synthesis in Acinetobacter baumannii
Subsystem of Acinetobacter_baumannii_KBase_DEMETER (hzauzqy/Exogenous-Nutrients), a genome-scale metabolic model of Acinetobacter baumannii. It holds 13 reactions and 11 genes.

1. adenylsuccinate lyase, EC 4.3.2.2
   N6-(1,2-Dicarboxyethyl)-AMP ⇌ AMP + Fumarate  (cytosol)
   Genes: Acinetobacter_baumannii_ATCC_19606.fna_assembly.RAST.CDS.751 or Acinetobacter_baumannii_ATCC_19606.fna_assembly.RAST.CDS.751

2. adenylosuccinate lyase, EC 4.3.2.2
   (S)-2-[5-Amino-1-(5-phospho-D-ribosyl)imidazole-4-carboxamido]succinate ⇌ 5-Amino-1-(5-Phospho-D-ribosyl)imidazole-4-carboxamide + Fumarate  (cytosol)
   Genes: Acinetobacter_baumannii_ATCC_19606.fna_assembly.RAST.CDS.751

3. Phosphoribosylaminoimidazolecarboxamide Formyltransferase, EC 2.1.2.3
   10-Formyltetrahydrofolate + 5-Amino-1-(5-Phospho-D-ribosyl)imidazole-4-carboxamide ⇌ 5-Formamido-1-(5-phospho-D-ribosyl)imidazole-4-carboxamide + 5,6,7,8-Tetrahydrofolate  (cytosol)
   Genes: Acinetobacter_baumannii_ATCC_19606.fna_assembly.RAST.CDS.1074

4. IMP Cyclohydrolase, EC 2.1.2.3, 3.5.4.10
   H2O + IMP ⇌ 5-Formamido-1-(5-phospho-D-ribosyl)imidazole-4-carboxamide  (cytosol)
   Genes: Acinetobacter_baumannii_ATCC_19606.fna_assembly.RAST.CDS.1074

5. phosphoribosylaminoimidazole carboxylase (mutase rxn), EC 5.4.99.18
   5-amino-1-(5-phospho-D-ribosyl)imidazole-4-carboxylate ⇌ 5-phosphoribosyl-5-carboxyaminoimidazole  (cytosol)
   Genes: Acinetobacter_baumannii_ATCC_19606.fna_assembly.RAST.CDS.3477

6. Glutamine Phosphoribosyldiphosphate Amidotransferase, EC 2.4.2.14
   L-glutamine + H2O + 5-Phospho-alpha-D-ribose 1-diphosphate → L-glutamate + Diphosphate + 5-Phospho-beta-D-ribosylamine  (cytosol)
   Genes: Acinetobacter_baumannii_ATCC_19606.fna_assembly.RAST.CDS.994

7. phosphoribosylglycinamide synthetase
   ATP + Glycine + 5-Phospho-beta-D-ribosylamine → ADP + N1-(5-Phospho-D-ribosyl)glycinamide + H+ + phosphate  (cytosol)
   Genes: Acinetobacter_baumannii_ATCC_19606.fna_assembly.RAST.CDS.1073

8. phosphoribosylglycinamide formyltransferase, irreversible
   10-Formyltetrahydrofolate + N1-(5-Phospho-D-ribosyl)glycinamide → N2-Formyl-N1-(5-phospho-D-ribosyl)glycinamide + H+ + 5,6,7,8-Tetrahydrofolate  (cytosol)
   Genes: Acinetobacter_baumannii_ATCC_19606.fna_assembly.RAST.CDS.618

9. Phosphoribosylformylglycinamidine Synthase, EC 6.3.5.3
   ATP + N2-Formyl-N1-(5-phospho-D-ribosyl)glycinamide + L-glutamine + H2O → ADP + 2-(Formamido)-N1-(5-phospho-D-ribosyl)acetamidine + L-glutamate + H+ + phosphate  (cytosol)
   Genes: Acinetobacter_baumannii_ATCC_19606.fna_assembly.RAST.CDS.640 and Acinetobacter_baumannii_ATCC_19606.fna_assembly.RAST.CDS.640

10. phosphoribosylaminoimidazole synthase, EC 6.3.3.1
   ATP + 2-(Formamido)-N1-(5-phospho-D-ribosyl)acetamidine → ADP + 5-amino-1-(5-phospho-D-ribosyl)imidazole + 2 H+ + phosphate  (cytosol)
   Genes: Acinetobacter_baumannii_ATCC_19606.fna_assembly.RAST.CDS.619

11. phosphoribosylaminoimidazole carboxylase, EC 6.3.4.18
   5-amino-1-(5-phospho-D-ribosyl)imidazole + ATP + Bicarbonate → 5-phosphoribosyl-5-carboxyaminoimidazole + ADP + H+ + phosphate  (cytosol)
   Genes: Acinetobacter_baumannii_ATCC_19606.fna_assembly.RAST.CDS.3476

12. GAR transformylase-T, EC 2.1.2, 2.1.2.-
   ATP + Formate + N1-(5-Phospho-D-ribosyl)glycinamide → ADP + N2-Formyl-N1-(5-phospho-D-ribosyl)glycinamide + H+ + phosphate  (cytosol)
   Genes: Acinetobacter_baumannii_ATCC_19606.fna_assembly.RAST.CDS.1834

13. phosphoribosylaminoimidazolesuccinocarboxamide synthase, EC 6.3.2.6
   5-amino-1-(5-phospho-D-ribosyl)imidazole-4-carboxylate + L-aspartate + ATP → (S)-2-[5-Amino-1-(5-phospho-D-ribosyl)imidazole-4-carboxamido]succinate + ADP + H+ + phosphate  (cytosol)
   Genes: Acinetobacter_baumannii_ATCC_19606.fna_assembly.RAST.CDS.3553